A KEGG organism pathway
Organism: Listeria monocytogenes SLCC2378 (serotype 4e) (Prokaryotes > Bacteria > Bacilli > Listeria)
Genes are placed on KEGG's reference pathway by orthology. The organism may not use every step.

Reaction sequence 1
(1) Acetyl-[acyl-carrier protein] + Malonyl-[acyl-carrier protein] => Acetoacetyl-[acp]. Acetyl-[acyl-carrier protein] + Malonyl-[acyl-carrier protein] <=> Acetoacetyl-[acp] + CO2 + Acyl-carrier protein (R04355, EC 2.3.1.179). Catalysed by 3-oxoacyl-[acyl-carrier-protein] synthase II: fabF (LMOSLCC2378_2232).
(2) Acetoacetyl-[acp] => (3R)-3-Hydroxybutanoyl-[acyl-carrier protein]. (3R)-3-Hydroxybutanoyl-[acyl-carrier protein] + NADP+ <=> Acetoacetyl-[acp] + NADPH + H+ (R04533, EC 1.1.1.100). Catalysed by 3-oxoacyl-[acyl-carrier protein] reductase: LMOSLCC2378_1410, fabG (LMOSLCC2378_1830), LMOSLCC2378_2833.
(3) (3R)-3-Hydroxybutanoyl-[acyl-carrier protein] => But-2-enoyl-[acyl-carrier protein]. (3R)-3-Hydroxybutanoyl-[acyl-carrier protein] <=> But-2-enoyl-[acyl-carrier protein] + H2O (R04428, EC 4.2.1.59). Catalysed by 3-hydroxyacyl-[acyl-carrier-protein] dehydratase: fabZ (LMOSLCC2378_2528).
(4) But-2-enoyl-[acyl-carrier protein] => Butyryl-[acp]. Butyryl-[acp] + NAD+ <=> But-2-enoyl-[acyl-carrier protein] + NADH + H+ (R04429, EC 1.3.1.9). Catalysed by enoyl-[acyl-carrier protein] reductase I: fabI (LMOSLCC2378_0987); enoyl-[acyl-carrier protein] reductase II: LMOSLCC2378_0827. Alternatively: Butyryl-[acp] + NADP+ <=> But-2-enoyl-[acyl-carrier protein] + NADPH + H+ (R04430, EC 1.3.1.10, 1.3.1.104). Catalysed by enoyl-[acyl-carrier protein] reductase I: fabI; enoyl-[acyl-carrier protein] reductase III: fabL (LMOSLCC2378_1709).
(5) Butyryl-[acp] + Malonyl-[acyl-carrier protein] => 3-Oxohexanoyl-[acp]. Butyryl-[acp] + Malonyl-[acyl-carrier protein] <=> 3-Oxohexanoyl-[acp] + CO2 + Acyl-carrier protein (R04952, EC 2.3.1.179). Catalysed by 3-oxoacyl-[acyl-carrier-protein] synthase II: fabF.
(6) 3-Oxohexanoyl-[acp] => (3R)-3-Hydroxyhexanoyl-[acyl-carrier protein]. (3R)-3-Hydroxyhexanoyl-[acyl-carrier protein] + NADP+ <=> 3-Oxohexanoyl-[acp] + NADPH + H+ (R04953, EC 1.1.1.100). Catalysed by 3-oxoacyl-[acyl-carrier protein] reductase: LMOSLCC2378_1410, fabG, LMOSLCC2378_2833.
(7) (3R)-3-Hydroxyhexanoyl-[acyl-carrier protein] => trans-Hex-2-enoyl-[acp]. (3R)-3-Hydroxyhexanoyl-[acyl-carrier protein] <=> trans-Hex-2-enoyl-[acp] + H2O (R04954, EC 4.2.1.59). Catalysed by 3-hydroxyacyl-[acyl-carrier-protein] dehydratase: fabZ.
(8) trans-Hex-2-enoyl-[acp] => Hexanoyl-[acp]. Hexanoyl-[acp] + NAD+ <=> trans-Hex-2-enoyl-[acp] + NADH + H+ (R04955, EC 1.3.1.9). Catalysed by enoyl-[acyl-carrier protein] reductase I: fabI; enoyl-[acyl-carrier protein] reductase II: LMOSLCC2378_0827. Alternatively: Hexanoyl-[acp] + NADP+ <=> trans-Hex-2-enoyl-[acp] + NADPH + H+ (R04956, EC 1.3.1.10, 1.3.1.104). Catalysed by enoyl-[acyl-carrier protein] reductase I: fabI; enoyl-[acyl-carrier protein] reductase III: fabL.
(9) Hexanoyl-[acp] + Malonyl-[acyl-carrier protein] => 3-Oxooctanoyl-[acp]. Hexanoyl-[acp] + Malonyl-[acyl-carrier protein] <=> 3-Oxooctanoyl-[acp] + CO2 + Acyl-carrier protein (R04957, EC 2.3.1.179). Catalysed by 3-oxoacyl-[acyl-carrier-protein] synthase II: fabF.
(10) 3-Oxooctanoyl-[acp] => (3R)-3-Hydroxyoctanoyl-[acyl-carrier protein]. (3R)-3-Hydroxyoctanoyl-[acyl-carrier protein] + NADP+ <=> 3-Oxooctanoyl-[acp] + NADPH + H+ (R04536, EC 1.1.1.100). Catalysed by 3-oxoacyl-[acyl-carrier protein] reductase: LMOSLCC2378_1410, fabG, LMOSLCC2378_2833.
(11) (3R)-3-Hydroxyoctanoyl-[acyl-carrier protein] => trans-Oct-2-enoyl-[acp]. (3R)-3-Hydroxyoctanoyl-[acyl-carrier protein] <=> trans-Oct-2-enoyl-[acp] + H2O (R04537, EC 4.2.1.59). Catalysed by 3-hydroxyacyl-[acyl-carrier-protein] dehydratase: fabZ.
(12) trans-Oct-2-enoyl-[acp] => Octanoyl-[acp]. Octanoyl-[acp] + NAD+ <=> trans-Oct-2-enoyl-[acp] + NADH + H+ (R04958, EC 1.3.1.9). Catalysed by enoyl-[acyl-carrier protein] reductase I: fabI; enoyl-[acyl-carrier protein] reductase II: LMOSLCC2378_0827. Alternatively: Octanoyl-[acp] + NADP+ <=> trans-Oct-2-enoyl-[acp] + NADPH + H+ (R04959, EC 1.3.1.10, 1.3.1.104). Catalysed by enoyl-[acyl-carrier protein] reductase I: fabI; enoyl-[acyl-carrier protein] reductase III: fabL.
(13) Octanoyl-[acp] + Malonyl-[acyl-carrier protein] => 3-Oxodecanoyl-[acp]. Octanoyl-[acp] + Malonyl-[acyl-carrier protein] <=> 3-Oxodecanoyl-[acp] + CO2 + Acyl-carrier protein (R04960, EC 2.3.1.179). Catalysed by 3-oxoacyl-[acyl-carrier-protein] synthase II: fabF.
(14) 3-Oxodecanoyl-[acp] => (3R)-3-Hydroxydecanoyl-[acyl-carrier protein]. (3R)-3-Hydroxydecanoyl-[acyl-carrier protein] + NADP+ <=> 3-Oxodecanoyl-[acp] + NADPH (R04534, EC 1.1.1.100). Catalysed by 3-oxoacyl-[acyl-carrier protein] reductase: LMOSLCC2378_1410, fabG, LMOSLCC2378_2833.
(15) (3R)-3-Hydroxydecanoyl-[acyl-carrier protein] => trans-Dec-2-enoyl-[acp]. (3R)-3-Hydroxydecanoyl-[acyl-carrier protein] <=> trans-Dec-2-enoyl-[acp] + H2O (R04535, EC 4.2.1.59). Catalysed by 3-hydroxyacyl-[acyl-carrier-protein] dehydratase: fabZ.
(16) trans-Dec-2-enoyl-[acp] => Decanoyl-[acp]. Decanoyl-[acp] + NAD+ <=> trans-Dec-2-enoyl-[acp] + NADH + H+ (R04961, EC 1.3.1.9). Catalysed by enoyl-[acyl-carrier protein] reductase I: fabI; enoyl-[acyl-carrier protein] reductase II: LMOSLCC2378_0827. Alternatively: Decanoyl-[acp] + NADP+ <=> trans-Dec-2-enoyl-[acp] + NADPH + H+ (R04962, EC 1.3.1.10, 1.3.1.104). Catalysed by enoyl-[acyl-carrier protein] reductase I: fabI; enoyl-[acyl-carrier protein] reductase III: fabL.
(17) Decanoyl-[acp] + Malonyl-[acyl-carrier protein] => 3-Oxododecanoyl-[acp]. Decanoyl-[acp] + Malonyl-[acyl-carrier protein] <=> 3-Oxododecanoyl-[acp] + CO2 + Acyl-carrier protein (R04963, EC 2.3.1.179). Catalysed by 3-oxoacyl-[acyl-carrier-protein] synthase II: fabF.
(18) 3-Oxododecanoyl-[acp] => (3R)-3-Hydroxydodecanoyl-[acyl-carrier protein]. (3R)-3-Hydroxydodecanoyl-[acyl-carrier protein] + NADP+ <=> 3-Oxododecanoyl-[acp] + NADPH + H+ (R04964, EC 1.1.1.100). Catalysed by 3-oxoacyl-[acyl-carrier protein] reductase: LMOSLCC2378_1410, fabG, LMOSLCC2378_2833.
(19) (3R)-3-Hydroxydodecanoyl-[acyl-carrier protein] => trans-Dodec-2-enoyl-[acp]. (3R)-3-Hydroxydodecanoyl-[acyl-carrier protein] <=> trans-Dodec-2-enoyl-[acp] + H2O (R04965, EC 4.2.1.59). Catalysed by 3-hydroxyacyl-[acyl-carrier-protein] dehydratase: fabZ.
(20) trans-Dodec-2-enoyl-[acp] => Dodecanoyl-[acyl-carrier protein]. Dodecanoyl-[acyl-carrier protein] + NAD+ <=> trans-Dodec-2-enoyl-[acp] + NADH + H+ (R04724, EC 1.3.1.9). Catalysed by enoyl-[acyl-carrier protein] reductase I: fabI; enoyl-[acyl-carrier protein] reductase II: LMOSLCC2378_0827. Alternatively: Dodecanoyl-[acyl-carrier protein] + NADP+ <=> trans-Dodec-2-enoyl-[acp] + NADPH + H+ (R04725, EC 1.3.1.10, 1.3.1.104). Catalysed by enoyl-[acyl-carrier protein] reductase I: fabI; enoyl-[acyl-carrier protein] reductase III: fabL.
(21) Dodecanoyl-[acyl-carrier protein] + Malonyl-[acyl-carrier protein] => 3-Oxotetradecanoyl-[acp]. Dodecanoyl-[acyl-carrier protein] + Malonyl-[acyl-carrier protein] <=> 3-Oxotetradecanoyl-[acp] + CO2 + Acyl-carrier protein (R04726, EC 2.3.1.179). Catalysed by 3-oxoacyl-[acyl-carrier-protein] synthase II: fabF.
(22) 3-Oxotetradecanoyl-[acp] => (3R)-3-Hydroxytetradecanoyl-[acyl-carrier protein]. (3R)-3-Hydroxytetradecanoyl-[acyl-carrier protein] + NADP+ <=> 3-Oxotetradecanoyl-[acp] + NADPH + H+ (R04566, EC 1.1.1.100). Catalysed by 3-oxoacyl-[acyl-carrier protein] reductase: LMOSLCC2378_1410, fabG, LMOSLCC2378_2833.
(23) (3R)-3-Hydroxytetradecanoyl-[acyl-carrier protein] => trans-Tetradec-2-enoyl-[acp]. (3R)-3-Hydroxytetradecanoyl-[acyl-carrier protein] <=> trans-Tetradec-2-enoyl-[acp] + H2O (R04568, EC 4.2.1.59). Catalysed by 3-hydroxyacyl-[acyl-carrier-protein] dehydratase: fabZ.
(24) trans-Tetradec-2-enoyl-[acp] => Tetradecanoyl-[acp]. Tetradecanoyl-[acp] + NAD+ <=> trans-Tetradec-2-enoyl-[acp] + NADH + H+ (R04966, EC 1.3.1.9). Catalysed by enoyl-[acyl-carrier protein] reductase I: fabI; enoyl-[acyl-carrier protein] reductase II: LMOSLCC2378_0827. Alternatively: Tetradecanoyl-[acp] + NADP+ <=> trans-Tetradec-2-enoyl-[acp] + NADPH + H+ (R04967, EC 1.3.1.10, 1.3.1.104). Catalysed by enoyl-[acyl-carrier protein] reductase I: fabI; enoyl-[acyl-carrier protein] reductase III: fabL.
(25) Tetradecanoyl-[acp] + Malonyl-[acyl-carrier protein] => 3-Oxohexadecanoyl-[acp]. Tetradecanoyl-[acp] + Malonyl-[acyl-carrier protein] <=> 3-Oxohexadecanoyl-[acp] + CO2 + Acyl-carrier protein (R04968, EC 2.3.1.179). Catalysed by 3-oxoacyl-[acyl-carrier-protein] synthase II: fabF.
(26) 3-Oxohexadecanoyl-[acp] => (3R)-3-Hydroxypalmitoyl-[acyl-carrier protein]. (3R)-3-Hydroxypalmitoyl-[acyl-carrier protein] + NADP+ <=> 3-Oxohexadecanoyl-[acp] + NADPH + H+ (R04543, EC 1.1.1.100). Catalysed by 3-oxoacyl-[acyl-carrier protein] reductase: LMOSLCC2378_1410, fabG, LMOSLCC2378_2833.
(27) (3R)-3-Hydroxypalmitoyl-[acyl-carrier protein] => trans-Hexadec-2-enoyl-[acp]. (3R)-3-Hydroxypalmitoyl-[acyl-carrier protein] <=> trans-Hexadec-2-enoyl-[acp] + H2O (R04544, EC 4.2.1.59). Catalysed by 3-hydroxyacyl-[acyl-carrier-protein] dehydratase: fabZ.
(28) trans-Hexadec-2-enoyl-[acp] => Hexadecanoyl-[acp]. Hexadecanoyl-[acp] + NAD+ <=> trans-Hexadec-2-enoyl-[acp] + NADH + H+ (R04969, EC 1.3.1.9). Catalysed by enoyl-[acyl-carrier protein] reductase I: fabI; enoyl-[acyl-carrier protein] reductase II: LMOSLCC2378_0827. Alternatively: Hexadecanoyl-[acp] + NADP+ <=> trans-Hexadec-2-enoyl-[acp] + NADPH + H+ (R04970, EC 1.3.1.10, 1.3.1.104). Catalysed by enoyl-[acyl-carrier protein] reductase I: fabI; enoyl-[acyl-carrier protein] reductase III: fabL.

Reaction sequence 2 (genes listed for only part of it)
(1) Acetyl-CoA => Malonyl-CoA. ATP + Acetyl-CoA + HCO3- <=> ADP + Orthophosphate + Malonyl-CoA (R00742, EC 6.4.1.2). Catalysed by acetyl-CoA carboxylase, biotin carboxylase subunit: accC (LMOSLCC2378_1370); acetyl-CoA carboxylase carboxyl transferase subunit alpha: accA (LMOSLCC2378_1590); acetyl-CoA carboxylase carboxyl transferase subunit beta: accD (LMOSLCC2378_1591); acetyl-CoA carboxylase biotin carboxyl carrier protein: accB (LMOSLCC2378_1369).
(2) Malonyl-CoA => Malonyl-[acyl-carrier protein]. Malonyl-CoA + Acyl-carrier protein <=> CoA + Malonyl-[acyl-carrier protein] (R01626, EC 2.3.1.39). Catalysed by [acyl-carrier-protein] S-malonyltransferase: fabD (LMOSLCC2378_1831).
(3) From the substrate of step 1: Acetyl-CoA => Acetyl-[acyl-carrier protein]. Reaction R01624. No gene is listed for this step.
(4) Acetyl-[acyl-carrier protein] + Malonyl-[acyl-carrier protein] => Acetoacetyl-[acp]. Reaction R04355 (fabF), as in step 1 of reaction sequence 1.
- Alternative to steps 3-4: Acetyl-CoA + Malonyl-[acyl-carrier protein] => Acetoacetyl-[acp]. Acetyl-CoA + Malonyl-[acyl-carrier protein] <=> Acetoacetyl-[acp] + CoA + CO2 (R10707, EC 2.3.1.180). Catalysed by 3-oxoacyl-[acyl-carrier-protein] synthase III: fabH (LMOSLCC2378_2233).

Further reactions
- 3-Oxohexanoyl-CoA <=> Butanoyl-CoA + Acetyl-CoA. Acetyl-CoA + Butanoyl-CoA <=> CoA + 3-Oxohexanoyl-CoA (R01177, EC 2.3.1.9). Catalysed by acetyl-CoA C-acetyltransferase: LMOSLCC2378_1430.
- Acetoacetyl-CoA <=> Acetyl-CoA. 2 Acetyl-CoA <=> CoA + Acetoacetyl-CoA (R00238, EC 2.3.1.9). Catalysed by acetyl-CoA C-acetyltransferase: LMOSLCC2378_1430.
- Hexadecanoyl-[acp] => 3-Oxostearoyl-[acp]. Hexadecanoyl-[acp] + Malonyl-[acyl-carrier protein] <=> 3-Oxostearoyl-[acp] + Acyl-carrier protein + CO2 (R07762, EC 2.3.1.179). Catalysed by 3-oxoacyl-[acyl-carrier-protein] synthase II: fabF.
- 3-Oxostearoyl-[acp] => (3R)-3-Hydroxyoctadecanoyl-[acyl-carrier protein]. 3-Oxostearoyl-[acp] + NADPH + H+ <=> (3R)-3-Hydroxyoctadecanoyl-[acyl-carrier protein] + NADP+ (R07763, EC 1.1.1.100). Catalysed by 3-oxoacyl-[acyl-carrier protein] reductase: LMOSLCC2378_1410, fabG, LMOSLCC2378_2833.
- (3R)-3-Hydroxyoctadecanoyl-[acyl-carrier protein] => (2E)-Octadecenoyl-[acp]. (3R)-3-Hydroxyoctadecanoyl-[acyl-carrier protein] <=> (2E)-Octadecenoyl-[acp] + H2O (R07764, EC 2.3.1.-, 4.2.1.-). Catalysed by 3-hydroxyacyl-[acyl-carrier-protein] dehydratase: fabZ.
- (2E)-Octadecenoyl-[acp] => Octadecanoyl-[acyl-carrier protein]. (2E)-Octadecenoyl-[acp] + NADH + H+ <=> Octadecanoyl-[acyl-carrier protein] + NAD+ (R07765, EC 1.3.1.9). Catalysed by enoyl-[acyl-carrier protein] reductase I: fabI; enoyl-[acyl-carrier protein] reductase II: LMOSLCC2378_0827.

The pathway described above: Fatty acid metabolism - Listeria monocytogenes SLCC2378 (serotype 4e)
KEGG pathway lmoo01212
Class: Pathway map

Modules complete in this genome
- Fatty acid biosynthesis, initiation (M00082)
- Fatty acid biosynthesis, elongation (M00083)
